blankName (saracardoso/Metabolic_Models): Lysine metabolism
Organism: Homo sapiens
37 reactions and 46 genes.

1. MAR04239, EC 1.2.4.2
   2-oxoadipate + CoA + NAD+ → CO2 + glutaryl-CoA + NADH  (mitochondria)
   Genes: DLD and OGDH and DLST
   Evidence: PMID 10676873 Closed in the default model.

2. Acyl Coenzyme A Dehydrogenase for Glutaryl Coenzyme A, Forming Trans-Delta-2-Glutaryl Coenzyme A (MAR11513)
   FAD + glutaryl-CoA → FADH2 + Trans-Delta-2-Glutaryl Coenzyme A  (mitochondria)
   Evidence: PMID 16573641, 18348873, 16111821

3. Acyl Coenzyme A Dehydrogenase for Glutaryl Coenzyme A, Forming 3-Hydroxy-Glutaryl Coenzyme A (MAR11514)
   H2O + Trans-Delta-2-Glutaryl Coenzyme A → 3-Hydroxy-Glutaryl Coenzyme A  (mitochondria)
   Evidence: PMID 16573641, 18348873, 16111821

4. Formation of 3-Hydroxy-Glutarate (MAR11515)
   H2O + 3-Hydroxy-Glutaryl Coenzyme A → CoA + H+ + 3-Hydroxy-Glutarate  (mitochondria)
   Evidence: PMID 16573641, 18348873, 16111821

5. Formation of Glutaconyl Coenzyme A (MAR11520)
   FAD + glutaryl-CoA → FADH2 + Glutaconyl Coenzyme A  (mitochondria)
   Evidence: PMID 16573641, 18348873, 16111821, 15922108 Closed in the default model.

6. Formation of Glutaconic Acid (MAR11521)
   H2O + Glutaconyl Coenzyme A → CoA + H+ + Glutaconate  (mitochondria)
   Evidence: PMID 16573641, 18348873, 16111821, 15922108 Closed in the default model.

7. MAR04596, EC 2.6.1.39
   2-oxoadipate + glutamate → AKG + L-2-aminoadipate  (cytosol)
   Genes: AADAT
   Evidence: PMID 8087205 Closed in the default model.

8. MAR06979, EC 1.14.11.8
   AKG + N6,N6,N6-trimethyl-L-lysine + O2 → 3-hydroxy-N6,N6,N6-trimethyl-L-lysine + CO2 + succinate  (cytosol)
   Genes: TMLHE

9. MAR06980, EC 2.1.2.1
   3-hydroxy-N6,N6,N6-trimethyl-L-lysine + H+ → 4-trimethylammoniobutanal + glycine  (cytosol)
   Genes: SHMT2

10. MAR06981, EC 1.2.1.47
   4-trimethylammoniobutanal + H2O + NAD+ → gamma-butyrobetaine + 2 H+ + NADH  (cytosol)
   Genes: ALDH9A1

11. MAR06982, EC 1.4.11.1
   AKG + gamma-butyrobetaine + O2 → CO2 + L-carnitine + succinate  (cytosol)
   Genes: BBOX1 Closed in the default model.

12. MAR04599, EC 1.2.4.2
   2-oxoadipate + H+ + lipoamide → CO2 + S-glutaryldihydrolipoamide  (mitochondria)
   Genes: OGDH or DHTKD1 or OGDHL
   Evidence: PMID 10676873

13. MAR06415, EC 2.3.1.61
   CoA + S-glutaryldihydrolipoamide → dihydrolipoamide + glutaryl-CoA  (mitochondria)
   Genes: DLST
   Evidence: PMID 9620315

14. MAR04740, EC 1.14.17.1
   1-piperideine-6-carboxylate + H+ + H2O → 2-aminoadipate 6-semialdehyde  (cytosol)
   Evidence: PMID 3443096, 3443096, 7759508, 7759508, 9763470, 3443096, 7759508, 3443096, 9763470, 7759508, 3443096, 9763470, 7759508, 9763470, 3443096, 9763470, 7759508, 3443096, 3443096, 9763470, 7759508, 9763470, 7759508, 3443096, 9763470, 7759508, 3443096, 9763470, 7759508, 9763470 Closed in the default model.

15. MAR04737, EC 1.2.1.31
   2-aminoadipate 6-semialdehyde + H2O + NAD+ → 2 H+ + L-2-aminoadipate + NADH  (cytosol)
   Genes: ALDH7A1
   Evidence: PMID 2160277

16. MAR08017
   H2O + lysine + O2 → 6-amino-2-oxohexanoate + H+ + H2O2 + NH3  (peroxisome)

17. MAR08018
   6-amino-2-oxohexanoate → delta1-piperideine-2-carboxylate + H2O  (peroxisome)

18. MAR08019
   delta1-piperideine-2-carboxylate + H+ + NADH → L-pipecolate + NAD+  (peroxisome)

19. MAR08021, EC 1.5.3.1, 1.5.3.7
   L-pipecolate + O2 → 1-piperideine-6-carboxylate + H+ + H2O2  (peroxisome)
   Genes: PIPOX Closed in the default model.

20. MAR08025, EC 2.1.1.43
   [protein]-L-lysine + SAM → H+ + histone-N6-methyl-L-lysine + SAH  (nucleus)
   Genes: (KMT2C and KMT2B) or (KMT2C and KMT2D) or KMT2E or SETD1A or SUV39H1 or DOT1L or EZH2 or EZH1 or NSD2 or KMT5B or ASH1L or KMT2A or KMT5C or SETDB2 or SETD1B or SETDB1 or SETD7 or NSD3 or SUV39H2 or NSD1 or SETMAR or EHMT1 or SETD2 or KMT5A or EHMT2

21. MAR08026, EC 2.1.1.43
   histone-N6-methyl-L-lysine + SAM → [protein]-N6,N6-dimethyl-L-lysine + H+ + SAH  (nucleus)
   Genes: (KMT2C and KMT2B) or (KMT2C and KMT2D) or KMT2E or SETD1A or SUV39H1 or DOT1L or EZH2 or EZH1 or NSD2 or KMT5B or ASH1L or KMT2A or KMT5C or SETDB2 or SETD1B or SETDB1 or SETD7 or NSD3 or SUV39H2 or NSD1 or SETMAR or EHMT1 or SETD2 or KMT5A or EHMT2

22. MAR08027, EC 2.1.1.43
   [protein]-N6,N6-dimethyl-L-lysine + SAM → [protein]-N6,N6,N6-trimethyl-L-lysine + H+ + SAH  (nucleus)
   Genes: (KMT2C and KMT2B) or (KMT2C and KMT2D) or KMT2E or SETD1A or SUV39H1 or DOT1L or EZH2 or EZH1 or NSD2 or KMT5B or ASH1L or KMT2A or KMT5C or SETDB2 or SETD1B or SETDB1 or SETD7 or NSD3 or SUV39H2 or NSD1 or SETMAR or EHMT1 or SETD2 or KMT5A or EHMT2

23. MAR08029, EC 3.4.21.89, 3.4.-.-
   [protein]-N6,N6,N6-trimethyl-L-lysine + H2O → H+ + N6,N6,N6-trimethyl-L-lysine + [protein]  (endoplasmic reticulum)
   Genes: SPCS1 and SPCS2 and SPCS3 and SEC11A and SEC11C

24. Hydroxylation of 2-Oxoadipate (MAR09935), EC 1.1.1.172
   2-oxoadipate + H+ + NADH → NAD+ + 2-Hydroxyadipic Acid  (cytosol)
   Evidence: PMID 21962087 Closed in the default model.

25. Hydrolysis of Acetyl-Lysine (MAR09952), EC 3.5.1.17
   H2O + Acetyl-L-Lysine → acetate + lysine  (cytosol)
   Evidence: PMID 21962087 Closed in the default model.

26. MAR06974
   [protein] + lysine → [protein]-L-lysine + H2O  (cytosol)

27. MAR06975, EC 2.1.1.43
   [protein]-L-lysine + SAM → [protein]-N6-methyl-L-lysine + H+ + SAH  (cytosol)
   Genes: (KMT2C and KMT2B) or (KMT2C and KMT2D) or KMT2E or SETD1A or SUV39H1 or DOT1L or NSD2 or KMT5B or ASH1L or KMT2A or KMT5C or SETDB2 or SETD1B or SETDB1 or SETD7 or NSD3 or SUV39H2 or NSD1 or SETMAR or EHMT1 or SETD2 or KMT5A or SMYD3 or EHMT2

28. MAR06976, EC 2.1.1.43
   [protein]-N6-methyl-L-lysine + SAM → [protein]-N6,N6-dimethyl-L-lysine + H+ + SAH  (cytosol)
   Genes: (KMT2C and KMT2B) or (KMT2C and KMT2D) or KMT2E or SETD1A or SUV39H1 or DOT1L or NSD2 or KMT5B or ASH1L or KMT2A or KMT5C or SETDB2 or SETD1B or SETDB1 or SETD7 or NSD3 or SUV39H2 or NSD1 or SETMAR or EHMT1 or SETD2 or KMT5A or SMYD3 or EHMT2

29. MAR06977, EC 2.1.1.43
   [protein]-N6,N6-dimethyl-L-lysine + SAM → [protein]-N6,N6,N6-trimethyl-L-lysine + H+ + SAH  (cytosol)
   Genes: (KMT2C and KMT2B) or (KMT2C and KMT2D) or KMT2E or SETD1A or SUV39H1 or DOT1L or NSD2 or KMT5B or ASH1L or KMT2A or KMT5C or SETDB2 or SETD1B or SETDB1 or SETD7 or NSD3 or SUV39H2 or NSD1 or SETMAR or EHMT1 or SETD2 or KMT5A or SMYD3 or EHMT2

30. MAR06978, EC 3.4.21.89, 3.4.-.-
   [protein]-N6,N6,N6-trimethyl-L-lysine + H2O → [protein] + H+ + N6,N6,N6-trimethyl-L-lysine  (cytosol)
   Genes: SPCS1 and SPCS2 and SPCS3 and SEC11A and SEC11C

31. Formation of Homocitrulline (MAR09940), EC 2.1.3.8
   carbamoyl-phosphate + lysine ⇌ H+ + Pi + Homocitrulline  (cytosol)
   Evidence: PMID 21962087

32. Acetylation of Lysine (MAR10358)
   acetyl-CoA + lysine → CoA + H+ + Acetyl-L-Lysine  (mitochondria)
   Evidence: PMID 21962087 Closed in the default model.

33. MAR04288, EC 1.5.1.8
   AKG + H+ + lysine + NADPH → H2O + NADP+ + saccharopine  (mitochondria)
   Genes: AASS Closed in the default model.

34. MAR04667, EC 1.5.1.9
   H2O + NAD+ + saccharopine → 2-aminoadipate 6-semialdehyde + glutamate + H+ + NADH  (mitochondria)
   Genes: AASS or SCCPDH
   Evidence: PMID 235294, 4774398 Closed in the default model.

35. MAR04739, EC 1.2.1.31
   2-aminoadipate 6-semialdehyde + H2O + NAD+ → 2 H+ + L-2-aminoadipate + NADH  (mitochondria)
   Genes: ALDH7A1 Closed in the default model.

36. MAR04597, EC 2.6.1.39
   2-oxoadipate + glutamate ⇌ AKG + L-2-aminoadipate  (mitochondria)
   Genes: AADAT
   Evidence: PMID 8087205

37. MAR04668, EC 1.5.1.10
   H2O + NADP+ + saccharopine → 2-aminoadipate 6-semialdehyde + glutamate + H+ + NADPH  (mitochondria)
   Genes: AASS
   Evidence: PMID 2117549 Closed in the default model.

Genes: DLD, OGDH, DLST, AASS, AADAT, DHTKD1, OGDHL, SCCPDH, ALDH7A1, KMT2C, KMT2B, KMT2D, KMT2E, SETD1A, SUV39H1, DOT1L, NSD2, KMT5B, ASH1L, KMT2A, KMT5C, SETDB2, SETD1B, SETDB1, SETD7, NSD3, SUV39H2, NSD1, SETMAR, EHMT1, SETD2, KMT5A, SMYD3, EHMT2, SPCS1, SPCS2, SPCS3, SEC11A, SEC11C, TMLHE, SHMT2, ALDH9A1, BBOX1, PIPOX, EZH2, EZH1